One carbon pool by folate in Yersinia pestis A1122
Subsystem of Path2Models BMID000000140738, a genome-scale metabolic model of Yersinia pestis A1122. It holds 26 reactions and 16 genes.
The model assigns no subsystems; reactions are grouped by the KEGG pathway of their KEGG reaction, so a group may be only a fragment of its pathway. Arrows are two-way because the pipeline did not curate directions.

reaction | equation | compartment | EC | gene rule | PMID
5,10-Methylenetetrahydrofolate:dUMP C-methyltransferase | (6R)-5,10-methylenetetrahydrofolate + dUMP <=> dTMP + dihydrofolate(2-) | intracellular | 2.1.1.45 | A1122_01120 | -
5,6,7,8-tetrahydrofolate:NAD+ oxidoreductase | H(+) + NADH(2-) + dihydrofolate(2-) <=> (6S)-5,6,7,8-tetrahydrofolate + NAD(+) | intracellular | 1.5.1.3 | A1122_02655 | -
dihydrofolate:NAD+ oxidoreductase | H(+) + NADH(2-) + folate <=> dihydrofolate(2-) + NAD(+) | intracellular | 1.5.1.3 | A1122_02655 | -
5,6,7,8-tetrahydrofolate:NADP+ oxidoreductase | H(+) + dihydrofolate(2-) + NADPH <=> NADP(+) + (6S)-5,6,7,8-tetrahydrofolate | intracellular | 1.5.1.3 | A1122_02655 | -
dihydrofolate:NADP+ oxidoreductase | H(+) + NADPH + folate <=> dihydrofolate(2-) + NADP(+) | intracellular | 1.5.1.3 | A1122_02655 | -
5-methyltetrahydrofolate:NADP+ oxidoreductase | H(+) + (6R)-5,10-methylenetetrahydrofolate + NADPH <=> 5-methyltetrahydrofolate(2-) + NADP(+) | intracellular | 1.5.1.20, 1.7.99.5 | A1122_03690 or A1122_04560 | -
5-Methyltetrahydrofolate:L-homocysteine S-methyltransferase | L-methionine zwitterion + (6S)-5,6,7,8-tetrahydrofolate <=> homocysteine zwitterion + 5-methyltetrahydrofolate(2-) | intracellular | 2.1.1.13, 2.1.1.14 | A1122_07255 or A1122_06905 | -
5-methyltetrahydrofolate:NAD+ oxidoreductase | H(+) + NADH(2-) + (6R)-5,10-methylenetetrahydrofolate <=> 5-methyltetrahydrofolate(2-) + NAD(+) | intracellular | 1.5.1.20 | A1122_03690 or A1122_04560 | -
5-methyltetrahydrofolate:ferredoxin oxidoreductase | 2 H(+) + 2 reduced ferredoxin + (6R)-5,10-methylenetetrahydrofolate <=> 2 oxidized ferredoxin + 5-methyltetrahydrofolate(2-) | intracellular | 1.5.7.1 | A1122_03690 or A1122_04560 | -
5,6,7,8-tetrahydrofolate:NAD+ oxidoreductase | 2 H(+) + 2 NADH(2-) + folate <=> (6S)-5,6,7,8-tetrahydrofolate + 2 NAD(+) | intracellular | 1.5.1.3 | A1122_02655 | -
5,10-methylenetetrahydrofolate:NAD+ oxidoreductase | (6R)-5,10-methylenetetrahydrofolate + NAD(+) <=> NADH(2-) + (6R)-5,10-methenyltetrahydrofolate | intracellular | 1.5.1.15, 1.5.1.5 | A1122_11405 | -
R04326 | H2O + N(1)-(5-phospho-D-ribosyl)glycinamide(1-) + (6R)-5,10-methenyltetrahydrofolate <=> 2 H(+) + N(2)-formyl-N(1)-(5-phospho-D-ribosyl)glycinamide(2-) + (6S)-5,6,7,8-tetrahydrofolate | intracellular | 2.1.2.2 | A1122_11430 or A1122_16990 | -
10-Formyltetrahydrofolate:5'-phosphoribosylglycinamide formyltransferase | H(+) + N(2)-formyl-N(1)-(5-phospho-D-ribosyl)glycinamide(2-) + (6S)-5,6,7,8-tetrahydrofolate <=> 10-formyltetrahydrofolate(2-) + N(1)-(5-phospho-D-ribosyl)glycinamide(1-) | intracellular | 2.1.2.2 | A1122_11430 or A1122_16990 or A1122_07210 | -
10-Formyltetrahydrofolate:5'-phosphoribosyl-5-amino-4-imidazolecarboxamide formyltransferase | 10-formyltetrahydrofolate(2-) + 5-amino-1-(5-phospho-D-ribosyl)imidazole-4-carboxamide(2-) <=> 5-formamido-1-(5-phospho-D-ribosyl)imidazole-4-carboxamide(2-) + (6S)-5,6,7,8-tetrahydrofolate | intracellular | 2.1.2.3 | A1122_07210 or A1122_11430 or A1122_16990 | -
5,10-Methylenetetrahydrofolate:glycine hydroxymethyltransferase | (6R)-5,10-methylenetetrahydrofolate + H2O + glycine <=> L-serine + (6S)-5,6,7,8-tetrahydrofolate | intracellular | 2.1.2.1 | A1122_11855 or A1122_00480 | -
S-aminomethyldihydrolipoylprotein:(6S)-tetrahydrofolate aminomethyltransferase (ammonia-forming) | NH4(+) + dihydrolipoylprotein + (6R)-5,10-methylenetetrahydrofolate <=> (6S)-5,6,7,8-tetrahydrofolate + S(8)-aminomethyldihydrolipoylprotein | intracellular | 2.1.2.10 | A1122_00480 or A1122_11855 | -
10-Formyltetrahydrofolate amidohydrolase | H2O + 10-formyltetrahydrofolate(2-) <=> H(+) + formate + (6S)-5,6,7,8-tetrahydrofolate | intracellular | 3.5.1.10 | A1122_15295 | -
Formate:tetrahydrofolate ligase (ADP-forming) | ATP + formate + (6S)-5,6,7,8-tetrahydrofolate <=> 10-formyltetrahydrofolate(2-) + ADP + phosphate | intracellular | 3.5.4.9, 6.3.4.3 | A1122_07210 or A1122_11430 or A1122_16990 | -
5,10-Methenyltetrahydrofolate 5-hydrolase (decyclizing) | H2O + (6R)-5,10-methenyltetrahydrofolate <=> H(+) + 10-formyltetrahydrofolate(2-) | intracellular | 3.5.4.9, 6.3.4.3 | A1122_11405 | -
10-Formyltetrahydrofolate:L-methionyl-tRNA N-formyltransferase | (6S)-5,6,7,8-tetrahydrofolate + N-formylmethionyl-tRNA(fMet) <=> 10-formyltetrahydrofolate(2-) + Met-tRNA(Met) | intracellular | 2.1.2.9 | A1122_03945 | -
5,6,7,8-tetrahydrofolate:NADP+ oxidoreductase | 2 H(+) + 2 NADPH + folate <=> 2 NADP(+) + (6S)-5,6,7,8-tetrahydrofolate | intracellular | 1.5.1.3 | A1122_02655 | -
5,10-methylenetetrahydrofolate:NADP+ oxidoreductase | (6R)-5,10-methylenetetrahydrofolate + NADP(+) <=> (6R)-5,10-methenyltetrahydrofolate + NADPH | intracellular | 1.5.1.5 | A1122_11405 | -
5-Formyltetrahydrofolate cyclo-ligase (ADP-forming) | H(+) + ATP + 5-Formyltetrahydrofolate <=> H(+) + (6R)-5,10-methenyltetrahydrofolate + ADP + phosphate | intracellular | 6.3.3.2 | A1122_00450 | -
S-Aminomethyldihydrolipoylprotein:(6S)-tetrahydrofolate aminomethyltransferase (ammonia-forming) | H2O + (6R)-5,10-methenyltetrahydrofolate <=> H(+) + 5-Formyltetrahydrofolate | intracellular | 2.1.2.10 | A1122_00480 | -
5-Formiminotetrahydrofolate:L-glutamate N-formiminotransferase | L-glutamate + 5-formimidoyltetrahydrofolate(2-) <=> N-formimidoyl-L-glutamate(1-) + (6S)-5,6,7,8-tetrahydrofolate | intracellular | 2.1.2.5, 4.3.1.4 | A1122_16330 | -
5,10-Methylenetetrahydrofolate:D-alanine 2-hydroxymethyltransferase | D-alanine zwitterion + (6R)-5,10-methylenetetrahydrofolate + H2O <=> 2-methylserine zwitterion + (6S)-5,6,7,8-tetrahydrofolate | intracellular | 2.1.2.7 | A1122_00480 or A1122_11855 | -

Genes: A1122_11430, A1122_16990, A1122_07210, A1122_01120, A1122_11855, A1122_00480, A1122_07255, A1122_06905, A1122_15295, A1122_02655, A1122_03690, A1122_04560, A1122_11405, A1122_00450, A1122_03945, A1122_16330